One subsystem of zebraGEM2_model (sysbiolux/IDARE-QuickStart), a genome-scale metabolic model of an organism or community that the file does not name: 4 reactions and 2 genes.
The model file names no subsystems; reactions are grouped by the subsystem or pathway that their identifiers have in BiGG, VMH, KEGG or MetaCyc, so a group may be only a fragment of its pathway.

1. Pyridoxamine-5'-phosphate:oxygen oxidoreductase (deaminating) [cytosol]
   H2O + O2 + Pyridoxamine 5'-phosphate → Hydrogen peroxide + Ammonia + Pyridoxal 5'-phosphate  (cytoplasm)
   Genes: pnpo

2. Pyridoxine 5-phosphate:oxygen oxidoreductase [cytosol]
   O2 + Pyridoxine 5'-phosphate → Hydrogen peroxide + Pyridoxal 5'-phosphate  (cytoplasm)
   Genes: pnpo

3. Pyridoxine:oxygen oxidoreductase (deaminating) [cytosol], EC 1.1.3.12, 1.4.3.5
   O2 + Pyridoxine ⇌ Hydrogen peroxide + Pyridoxal  (cytoplasm)
   Genes: pnpo

4. Pyridoxal:oxygen 4-oxidoreductase [cytosol], EC 1.2.3.8
   H2O + O2 + Pyridoxal → 4pyrdx c + Hydrogen peroxide  (cytoplasm)
   Genes: aox6

Subsystem: Vitamin B6 metabolism